Beta-alanine metabolism in Enterococcus faecalis ERV31
Subsystem of AGORA2 Enterococcus faecalis ERV31, a genome-scale metabolic model of Enterococcus faecalis ERV31, version 2.01. It holds 6 reactions and 11 genes.

- 4-Aminobutanal + Water + Nicotinamide adenine dinucleotide => 4-Aminobutanoate + 2 proton + Nicotinamide adenine dinucleotide - reduced in the cytosol. Aminobutyraldehyde Dehydrogenase (EC 1.2.1.-, 1.2.1.19, 1.2.1.3), encoded by (WP_002383875.1 or WP_002357511.1) or (HMPREF1332_RS14680 or WP_002382160.1). Rhea 19108; KEGG R02549; MetaNetX MNXR95191.
- 4-Aminobutanal + Water + Nicotinamide adenine dinucleotide phosphate <=> 4-Aminobutanoate + 2 proton + Nicotinamide adenine dinucleotide phosphate - reduced in the cytosol. 4-Aminobutyraldehyde:nad[c]+ oxidoreductase (EC 1.2.1.3), encoded by WP_002383875.1 or WP_002357511.1. MetaNetX MNXR14923.
- L-aspartate + proton => beta-alanine + Carbon dioxide in the cytosol. Aspartate 1-Decarboxylase (EC 4.1.1.11, 4.1.1.15), encoded by 1134789.3.1409.peg. Rhea 19500; KEGG R00489; MetaNetX MNXR96077.
- beta-Alanopine + Water + Nicotinamide adenine dinucleotide <=> beta-alanine + proton + Nicotinamide adenine dinucleotide - reduced + Pyruvate in the cytosol. N-(D-1-carboxyethyl)-beta-alanine:NAD+ oxidoreductase(beta-alanine-forming), encoded by HMPREF1332_RS05865 or WP_002383908.1 or HMPREF1332_RS03680 or WP_002360302.1.
- Water + N-Acetyl-beta-alanine <=> Acetate + beta-alanine in the cytosol. N-Acetyl-beta-alanine amidohydrolase, encoded by WP_002357814.1 or HMPREF1332_RS13990.
- beta-Aminopropion aldehyde + Water + Nicotinamide adenine dinucleotide => beta-alanine + 2 proton + Nicotinamide adenine dinucleotide - reduced in the cytosol. Beta-Aminopropion Aldehyde:NAD+ Oxidoreductase, encoded by WP_002383875.1 or WP_002357511.1. MetaNetX MNXR95891.